498718.3 (emmamglass/ProbioticsAndWomensHealth): Transport
Organism: Slackia equolifaciens
44 reactions.
The model file names no subsystems; reactions are grouped by the subsystem or pathway that their identifiers have in BiGG, VMH, KEGG or MetaCyc, so a group may be only a fragment of its pathway.

1. calcium (Ca+2) transport via diffusion (extracellular to periplasm) (rxn08186_c)
   Ca2+ [extracellular] <-> Ca2+ [cytosol]

2. Cotransport of L-methionine and H+ (rxn47471_c)
   2 L-Methionine [extracellular] + 2 H+ [extracellular] <-> 2 L-Methionine [cytosol] + 2 H+ [cytosol]

3. - (rxn32502_c)
   L-Glutamate [extracellular] + L-Proline [extracellular] <-> L-Glutamate [cytosol] + L-Proline [cytosol]

4. deoxyuridine transport via diffusion (extracellular to periplasm) (rxn08377_c)
   Deoxyuridine [extracellular] <-> Deoxyuridine [cytosol]

5. Chloride/Proton Antiport (rxn08233_c)
   2 Cl- [extracellular] + H+ [extracellular] <-> H+ [cytosol] + 2 Cl- [cytosol]

6. D-fructose transport via PEP:Pyr PTS (rxn05560_c)
   D-Fructose [extracellular] + Phosphoenolpyruvate [cytosol] -> Pyruvate [cytosol] + D-fructose-1-phosphate [cytosol]

7. ATP phosphohydrolase (polar-amino-acid-importing) (rxn18579_c), EC 3.6.3.21
   H2O [extracellular] + L-Tyrosine [extracellular] + ATP [cytosol] -> ADP [cytosol] + Phosphate [cytosol] + H+ [cytosol] + L-Tyrosine [cytosol]

8. Nitrite reductase (Menaquinol-8) (rxn30503_c)
   Nitrite [extracellular] + 3 Menaquinol 8 [extracellular] + H+ [extracellular] -> 3 Menaquinone 8 [cytosol] + 2 H2O [cytosol] + NH3 [cytosol]

9. Trithionate Reductase (rxn30531_c)
   Trithionate [extracellular] + Menaquinol 8 [extracellular] <-> Sulfite [cytosol] + H2S2O3 [cytosol] + Menaquinone 8 [cytosol]

10. sulfate transport exchange via proton symport (rxn10604_c)
   H+ [extracellular] + Sulfite [extracellular] <-> H+ [cytosol] + Sulfite [cytosol]

11. Tetrathionate Reductase (rxn13752_c)
   Tetrathionate [extracellular] + methymenaquinol 7 [extracellular] <-> 2 H2S2O3 [cytosol] + methylmenaquinone 7 [cytosol]

12. Sulfite Reductase (methylmenaquinone) (rxn13746_c)
   Sulfite [extracellular] + 3 methymenaquinol 7 [extracellular] <-> 3 methylmenaquinone 7 [cytosol] + 3 H2O [cytosol] + H2S [cytosol]

13. Cotransport of L-phenylalanine and H+ (rxn40745_c)
   2 L-Phenylalanine [extracellular] + 2 H+ [extracellular] <-> 2 L-Phenylalanine [cytosol] + 2 H+ [cytosol]

14. D-Glucose 6-phosphate transport via proton symport (rxn12575_c)
   D-glucose-6-phosphate [extracellular] + H+ [extracellular] <-> H+ [cytosol] + D-glucose-6-phosphate [cytosol]

15. Glucose-6-phosphate transport via phosphate antiport (periplasm) (rxn08569_c)
   2 Phosphate [extracellular] + D-glucose-6-phosphate [extracellular] <-> 2 Phosphate [cytosol] + D-glucose-6-phosphate [cytosol]

16. Nonpolar-Amino-Acid-Transporting Atpase (rxn05168_c), EC 3.6.3.22
   L-Valine [extracellular] + H2O [extracellular] + ATP [cytosol] -> ADP [cytosol] + Phosphate [cytosol] + H+ [cytosol] + L-Valine [cytosol]

17. Thiamine transport via diffusion (extracellular to periplasm) (rxn09300_c)
   Thiamin [extracellular] <-> Thiamin [cytosol]

18. Biotin ABC transporter (rxn05223_c)
   BIOT [extracellular] + H2O [extracellular] + ATP [cytosol] -> ADP [cytosol] + Phosphate [cytosol] + H+ [cytosol] + BIOT [cytosol]

19. manganese transport in via permease (no H+) (rxn08947_c)
   Mn2+ [extracellular] <-> Mn2+ [cytosol]

20. Light_rxn_1 (rxn31584_c)
   2 NADPH [cytosol] + O2 [cytosol] + 14 H+ [cytosol] -> 2 H2O [extracellular] + 2 NADP [cytosol] + 12 H+ [extracellular]

21. Folate Transport (Plasma Membrane) (rxn29888_c)
   Folate [extracellular] <-> Folate [cytosol]

22. Mg2+-Importing Atpase (rxn08924_c), EC 3.6.3.2, 7.2.2.m
   H2O [extracellular] + ATP [cytosol] + Mg [extracellular] -> ADP [cytosol] + Phosphate [cytosol] + H+ [cytosol] + Mg [cytosol]

23. inosine transport via diffusion (extracellular to periplasm) (rxn08754_c)
   Inosine [extracellular] <-> Inosine [cytosol]

24. cobalt (Co+2) transport via diffusion (extracellular to periplasm) (rxn08241_c)
   Co2+ [extracellular] <-> Co2+ [cytosol]

25. sulfate transport via sodium symport (rxn12811_c)
   2 Na+ [extracellular] + Sulfate [extracellular] <-> 2 Na+ [cytosol] + Sulfate [cytosol]

26. Nonpolar-Amino-Acid-Transporting Atpase (rxn18585_c), EC 3.6.3.22
   H2O [extracellular] + ATP [cytosol] + L-Tryptophan [extracellular] -> ADP [cytosol] + Phosphate [cytosol] + L-Tryptophan [cytosol] + H+ [cytosol]

27. Cotransport of L-histidine and H+ (rxn44825_c)
   2 H+ [extracellular] + 2 L-Histidine [extracellular] <-> 2 H+ [cytosol] + 2 L-Histidine [cytosol]

28. Cotransport of L-leucine and H+ (rxn46214_c)
   2 L-Leucine [extracellular] + 2 H+ [extracellular] <-> 2 H+ [cytosol] + 2 L-Leucine [cytosol]

29. Riboflavin permease (rxn05224_c)
   Riboflavin [extracellular] <-> Riboflavin [cytosol]

30. Phosphate-Transporting Atpase (rxn05145_c), EC 3.6.3.27, 3.A.1.7.-, 7.3.2.1
   H2O [extracellular] + Phosphate [extracellular] + ATP [cytosol] -> ADP [cytosol] + 2 Phosphate [cytosol] + H+ [cytosol]

31. Pantothenate transport via diffusion (extracellular to periplasm) (rxn09166_c)
   PAN [extracellular] <-> PAN [cytosol]

32. Nicotinamide Transport (rxn10867_c)
   Nicotinamide [extracellular] <-> Nicotinamide [cytosol]

33. Vitamin B6 Transport (Plasma Membrane) (rxn13097_c)
   Pyridoxol [extracellular] <-> Pyridoxol [cytosol]

34. Aspartate transport via proton symport (2 H) (periplasm) (rxn08169_c)
   L-Aspartate [extracellular] + 2 H+ [extracellular] <-> L-Aspartate [cytosol] + 2 H+ [cytosol]

35. Asparagine/Na+ symporter (rxn34491_c)
   L-Asparagine [extracellular] + Na+ [extracellular] <-> L-Asparagine [cytosol] + Na+ [cytosol]

36. sodium independent glutamine/arginine exchange (rxn27379_c)
   L-Arginine [extracellular] + L-Glutamine [extracellular] <-> L-Arginine [cytosol] + L-Glutamine [cytosol]

37. D-Glucose Transport Via Pep:Pyr Pts (rxn05226_c)
   D-Glucose [extracellular] + Phosphoenolpyruvate [cytosol] -> Pyruvate [cytosol] + D-glucose-6-phosphate [cytosol]

38. Cotransport of L-serine and H+ (rxn42988_c)
   2 L-Serine [extracellular] + 2 H+ [extracellular] <-> 2 L-Serine [cytosol] + 2 H+ [cytosol]

39. Cotransport of L-cysteine and H+ (rxn47074_c)
   2 H+ [extracellular] + 2 L-Cysteine [extracellular] <-> 2 H+ [cytosol] + 2 L-Cysteine [cytosol]

40. L-Lysine Transport Out Via Proton Antiport Reversible (rxn05305_c)
   L-Lysine [extracellular] + H+ [extracellular] <-> L-Lysine [cytosol] + H+ [cytosol]

41. Cotransport of L-alanine and H+ (rxn47859_c)
   2 L-Alanine [extracellular] + 2 H+ [extracellular] <-> 2 L-Alanine [cytosol] + 2 H+ [cytosol]

42. L-Isoleucine Transport In Via Sodium Symport (rxn05241_c)
   L-Isoleucine [extracellular] + Na+ [extracellular] <-> L-Isoleucine [cytosol] + Na+ [cytosol]

43. Cotransport of L-glycine and H+ (rxn42058_c)
   2 Glycine [extracellular] + 2 H+ [extracellular] <-> 2 Glycine [cytosol] + 2 H+ [cytosol]

44. Trans-Rxnbwi-115637.Ce.Maizeexp.Thr_Thr (rxn05300_c)
   H+ [extracellular] + L-Threonine [extracellular] <-> H+ [cytosol] + L-Threonine [cytosol]